# Pyruvate metabolism - Microbacterium sp. PAMC21962
KEGG pathway micp00620
Organism: Microbacterium sp. PAMC21962 (Prokaryotes > Bacteria > Actinomycetota > Microbacterium)
Projected from a reference pathway through KEGG orthologs, so not all of it need apply to this organism.
Only part of this genome's gene assignments is listed here.
Class: Metabolism > Carbohydrate metabolism

Reactions:
* Enzyme N6-(dihydrolipoyl)lysine <=> Enzyme N6-(lipoyl)lysine. Enzyme N6-(dihydrolipoyl)lysine + NAD+ <=> Enzyme N6-(lipoyl)lysine + NADH + H+ (R07618, EC 1.8.1.4). Catalysed by dihydrolipoyl dehydrogenase: lpdA (KY498_00805), lpdA (KY498_02240).
* Phosphoenolpyruvate => Pyruvate. ATP + Pyruvate <=> ADP + Phosphoenolpyruvate (R00200, EC 2.7.1.40). Catalysed by pyruvate kinase: pyk (KY498_01670).
* Acetate <=> Acetyl adenylate. ATP + Acetate <=> Diphosphate + Acetyl adenylate (R00316, EC 6.2.1.1). Catalysed by acetyl-CoA synthetase: acs (KY498_07235).
* Acetyl adenylate <=> Acetyl-CoA. Acetyl adenylate + CoA <=> AMP + Acetyl-CoA (R00236, EC 6.2.1.1). Catalysed by acetyl-CoA synthetase: acs.
* Phosphoenolpyruvate => Pyruvate. Nucleoside triphosphate + Pyruvate <=> NDP + Phosphoenolpyruvate (R02320, EC 2.7.1.40). Catalysed by pyruvate kinase: pyk.
* Acetaldehyde <=> Acetyl-CoA. Acetaldehyde + CoA + NAD+ <=> Acetyl-CoA + NADH + H+ (R00228, EC 1.2.1.10). Catalysed by acetaldehyde dehydrogenase / alcohol dehydrogenase: adhE (KY498_00745).
* Ethanol <=> Acetaldehyde. Ethanol + NAD+ <=> Acetaldehyde + NADH + H+ (R00754, EC 1.1.1.1). Catalysed by acetaldehyde dehydrogenase / alcohol dehydrogenase: adhE.
